One subsystem of Slophii42_110 (maureencarey/paradigm), a genome-scale metabolic model of an organism or community that the file does not name: 3 reactions and 1 gene.
The model file names no subsystems; reactions are grouped by the subsystem or pathway that their identifiers have in BiGG, VMH, KEGG or MetaCyc, so a group may be only a fragment of its pathway.

reaction | equation | compartment | EC | gene rule | PMID
Phosphoglycerate kinase, chloroplast | 3-Phospho-D-glyceroyl phosphate + ADP -> 3-Phospho-D-glycerate + ATP | cytoplasm | 2.7.2.3 | SLOPH_1437 | -
Phosphoglycerate kinase, mitochondrial | 3-Phospho-D-glyceroyl phosphate + ADP -> 3-Phospho-D-glycerate + ATP | cytoplasm | 2.7.2.3 | SLOPH_1437 | -
Phosphoglycerate kinase, flagellar | 3-Phospho-D-glyceroyl phosphate + ADP -> 3-Phospho-D-glycerate + ATP | cytoplasm | 2.7.2.3 | SLOPH_1437 | -

Subsystem: Glycolysis / Gluconeogenesis;Carbon fixation